F2R14 (sirno/niche_expansion_data): Putative Transporters
Organism: an organism or community that the file does not name
4 reactions.
The model file names no subsystems; reactions are grouped by the subsystem or pathway that their identifiers have in BiGG, VMH, KEGG or MetaCyc, so a group may be only a fragment of its pathway.

1. Cyanate transport via proton symport (CYNTt2)
   Cyanate [extracellular space] + H+ [extracellular space] => Cyanate [cytosol] + H+ [cytosol]

2. D-galactarte transport via proton symport, reversible (GALCTt2r)
   D-Galactarate [extracellular space] + H+ [extracellular space] <=> D-Galactarate [cytosol] + H+ [cytosol]

3. 4-aminobutyrate/glutamate antiport (GLUABUTt7)
   4-Aminobutanoate [cytosol] + L-Glutamate [extracellular space] <=> L-Glutamate [cytosol] + 4-Aminobutanoate [extracellular space]

4. 3-(3-hydroxyphenyl)propionate transport via proton symport, reversible (HPPPNt2r)
   3-(3-hydroxy-phenyl)propionate [extracellular space] + H+ [extracellular space] <=> 3-(3-hydroxy-phenyl)propionate [cytosol] + H+ [cytosol]